Organism: Homo sapiens
Category: Metabolic

Summary
A triglyceride (TG, triacylglycerol, TAG, or triacylglyceride) is an ester derived from glycerol and three fatty acids. Triglycerides are the main constituents of body fat in humans and other animals, as well as vegetable fat. They are also present in the blood to enable the bidirectional transference of adipose fat and blood glucose from the liver, and are a major component of human skin oils. (Wikipedia) De novo biosynthesis of triglycerides is also known as the phosphatidic acid pathway, and it is mainly associated with the liver and adipose tissue. All membrane-localized enzymes are coloured dark green in the image. First, dihydroxyacetone phosphate (or glycerone phosphate) from glycolysis is used by the cytosolic enzyme glycerol-3-phosphate dehydrogenase [NAD(+)] to synthesize sn-glycerol 3-phosphate. Second, the mitochondrial outer membrane enzyme glycerol-3-phosphate acyltransferase esterifies an acyl-group to the sn-1 position of sn-glycerol 3-phosphate to form 1-acyl-sn-glycerol 3-phosphate (lysophosphatidic acid or LPA). The next three steps are localized to the endoplasmic reticulum membrane. The enzyme 1-acyl-sn-glycerol-3-phosphate acyltransferase converts LPA into phosphatidic acid (1,2-diacyl-sn-glycerol 3-phosphate) by esterifying an acyl-group to the sn-2 position of the glycerol backbone. Next, magnesium-dependent phosphatidate phosphatase catalyzes the conversion of phosphatidic acid into diacylglycerol. Last, the enzyme diacylglycerol O-acyltransferase synthesizes triacylglycerol from diacylglycerol and a fatty acyl-CoA.

Steps
1. NADH + Dihydroxyacetone phosphate + Hydrogen Ion => NAD + Glycerol 3-phosphate; catalyst: Glycerol-3-phosphate dehydrogenase [NAD(+)], cytoplasmic (GPD1)
2. Palmitoleyl-CoA + Glycerol 3-phosphate => Coenzyme A + LPA(16:1(9Z)/0:0); catalyst: Glycerol-3-phosphate acyltransferase 1, mitochondrial (GPAM)
3. LPA(16:1(9Z)/0:0) + Adrenoyl-CoA => Coenzyme A + PA(16:1(9Z)/22:4(7Z,10Z,13Z,16Z)); catalyst: 1-acyl-sn-glycerol-3-phosphate acyltransferase alpha (AGPAT1)
4. PA(16:1(9Z)/22:4(7Z,10Z,13Z,16Z)) + Water => DG(16:1(9Z)/22:4(7Z,10Z,13Z,16Z)/0:0) + Phosphate; catalyst: Phosphatidate phosphatase LPIN1 (LPIN1)
5. Osbondoyl-CoA + DG(16:1(9Z)/22:4(7Z,10Z,13Z,16Z)/0:0) => Coenzyme A + TG(16:1(9Z)/22:4(7Z,10Z,13Z,16Z)/22:5(4Z,7Z,10Z,13Z,16Z)); catalyst: Diacylglycerol O-acyltransferase 1 (DGAT1)

Linked pathways
Glycolysis via Dihydroxyacetone phosphate

Proteins
Glycerol-3-phosphate acyltransferase 1, mitochondrial (GPAM, Q9HCL2); Glycerol-3-phosphate dehydrogenase [NAD(+)], cytoplasmic (GPD1, P21695); 1-acyl-sn-glycerol-3-phosphate acyltransferase alpha (AGPAT1, Q99943); Diacylglycerol O-acyltransferase 1 (DGAT1, O75907); Phosphatidate phosphatase LPIN1 (LPIN1, Q14693)

Metabolites
Adrenoyl-CoA; Coenzyme A; DG(16:1(9Z)/22:4(7Z,10Z,13Z,16Z)/0:0); Dihydroxyacetone phosphate; Glycerol 3-phosphate; Hydrogen Ion; LPA(16:1(9Z)/0:0); NAD; NADH; Osbondoyl-CoA; PA(16:1(9Z)/22:4(7Z,10Z,13Z,16Z)); Palmitoleyl-CoA; Phosphate; TG(16:1(9Z)/22:4(7Z,10Z,13Z,16Z)/22:5(4Z,7Z,10Z,13Z,16Z)); Water

References
PMID 18238778, PMID 21873652, PMID 16214399, PMID 8944226, PMID 24549054, PMID 7772607, PMID 14702039, PMID 17974005

Pathway: De Novo Triacylglycerol Biosynthesis TG(16:1(9Z)/22:4(7Z,10Z,13Z,16Z)/22:5(4Z,7Z,10Z,13Z,16Z)) (SMP0021525, PW022400)